Ralstonia solanacearum GMI1000 iRP1476 (SysBioInra/RBApy): Alternate carbon metabolism
Organism: Ralstonia pseudosolanacearum GMI1000
16 reactions and 2 genes.

- H2O + Phenylacetaldehyde + NAD+ → 2 proton H + Phenylacetic_acid + Nicotinamide adenine dinucleotide reduced in the cytoplasm. aldehyde dehydrogenase phenylacetaldehyde NAD (EC 1.2.1.3), encoded by (RSc2110) or (RSc2350).
- nonanal + H2O + NAD+ → Nonanoate + Nicotinamide adenine dinucleotide reduced + 2 proton H in the cytoplasm. aldehyde dehydrogenase nonanal NAD (EC 1.2.1.3), encoded by (RSc2110) or (RSc2350).
- NAD+ + octanal + H2O → Nicotinamide adenine dinucleotide reduced + octanoate n C8 0 + 2 proton H in the cytoplasm. aldehyde dehydrogenase octanal NAD (EC 1.2.1.3), encoded by (RSc2110) or (RSc2350).
- heptanal + H2O + NAD+ → 2 proton H + Nicotinamide adenine dinucleotide reduced + heptanoate in the cytoplasm. aldehyde dehydrogenase heptanal NAD (EC 1.2.1.3), encoded by (RSc2110) or (RSc2350).
- NAD+ + H2O + hexanal → Hexanoate n C6 0 + Nicotinamide adenine dinucleotide reduced + 2 proton H in the cytoplasm. aldehyde dehydrogenase hexanal NAD (EC 1.2.1.3), encoded by (RSc2110) or (RSc2350).
- pentanal + H2O + NAD+ → Pentanoate + 2 proton H + Nicotinamide adenine dinucleotide reduced in the cytoplasm. aldehyde dehydrogenase pentanal NAD (EC 1.2.1.3), encoded by (RSc2110) or (RSc2350).
- 5_Hydroxyindoleacetaldehyde + H2O + NAD+ → 2 proton H + 5_Hydroxyindoleacetate + Nicotinamide adenine dinucleotide reduced in the cytoplasm. 5 Hydroxyindoleacetaldehyde NAD oxidoreductase (EC 1.2.1.3), encoded by (RSc2110) or (RSc2350).
- pentadecanal + H2O + NAD+ → Nicotinamide adenine dinucleotide reduced + 2 proton H + pentadecanoate in the cytoplasm. aldehyde dehydrogenase pentadecanal NAD (EC 1.2.1.3), encoded by (RSc2110) or (RSc2350).
- H2O + NAD+ + Hexadecanal → 2 proton H + Nicotinamide adenine dinucleotide reduced + Hexadecanoate n C16 0 in the cytoplasm. aldehyde dehydrogenase hexadecanal NAD (EC 1.2.1.3), encoded by (RSc2110) or (RSc2350).
- H2O + heptadecanal + NAD+ → Nicotinamide adenine dinucleotide reduced + 2 proton H + heptadecanoate in the cytoplasm. aldehyde dehydrogenase heptadecanal NAD (EC 1.2.1.3), encoded by (RSc2110) or (RSc2350).
- H2O + NAD+ + octadecanal → Nicotinamide adenine dinucleotide reduced + octadecanoate n C18 0 + 2 proton H in the cytoplasm. aldehyde dehydrogenase octadecanal NAD (EC 1.2.1.3), encoded by (RSc2110) or (RSc2350).
- NAD+ + H2O + undecanal → 2 proton H + undecanoate + Nicotinamide adenine dinucleotide reduced in the cytoplasm. aldehyde dehydrogenase undecanal NAD (EC 1.2.1.3), encoded by (RSc2110) or (RSc2350).
- H2O + NAD+ + Dodecanal → Dodecanoate n C12 0 + Nicotinamide adenine dinucleotide reduced + 2 proton H in the cytoplasm. aldehyde dehydrogenase dodecanal NAD (EC 1.2.1.3), encoded by (RSc2110) or (RSc2350).
- NAD+ + Tridecanal + H2O → Nicotinamide adenine dinucleotide reduced + Tridecanoate + 2 proton H in the cytoplasm. aldehyde dehydrogenase tridecanal NAD (EC 1.2.1.3), encoded by (RSc2110) or (RSc2350).
- tetradecanal + NAD+ + H2O → tetradecanoate n C14 0 + 2 proton H + Nicotinamide adenine dinucleotide reduced in the cytoplasm. aldehyde dehydrogenase tetradecanal NAD (EC 1.2.1.3), encoded by (RSc2110) or (RSc2350).
- H2O + NAD+ + decanal → 2 proton H + Decanoate n C10 0 + Nicotinamide adenine dinucleotide reduced in the cytoplasm. aldehyde dehydrogenase decanal NAD (EC 1.2.1.3), encoded by (RSc2110) or (RSc2350).